Lactobacillus vaccinostercus DSM 20634 (Tjmoutinho/Lactobacillus): Lysine degradation
Organism: Paucilactobacillus vaccinostercus DSM 20634
3 reactions and 2 genes.
The model file names no subsystems; reactions are grouped by the subsystem or pathway that their identifiers have in BiGG, VMH, KEGG or MetaCyc, so a group may be only a fragment of its pathway.

1. L-3-Aminobutyryl-CoA ammonia-lyase, EC 4.3.1.14
   L-3-Aminobutyryl-CoA <=> NH3 + H+ + Crotonyl-CoA  (cytosol)
   Genes: 1423813_._3_._peg_._460

2. 6-Amino-2-oxohexanoate cyclation
   2-Oxo-6-aminocaproate => H2O + H+ + delta1-Piperideine-2-carboxylate  (cytosol)

3. N2-(D-1-carboxylethyl)-L-lysine:NADP+ oxidoreductase (L-lysine-forming), EC 1.5.1.16
   H2O + NADP + Lysopine <=> NADPH + Pyruvate + L-Lysine + H+  (cytosol)
   Genes: 1423813_._3_._peg_._497